556325.0 (lanl/friendlyNets): Nicotinate and nicotinamide metabolism
Organism: Neomicrococcus aestuarii
17 reactions and 14 genes.
The model file names no subsystems; reactions are grouped by the subsystem or pathway that their identifiers have in BiGG, VMH, KEGG or MetaCyc, so a group may be only a fragment of its pathway.

1. NAD+ phosphohydrolase, EC 3.6.1.22, 3.6.1.9
   H2O + NAD → AMP + 2 H+ + Nicotinamide ribonucleotide  (cytosol)
   Genes: WP_071893073.1

2. Nicotinamide ribonucleotide phosphohydrolase, EC 3.1.3.5
   Nicotinamide ribonucleotide + H2O → N-Ribosylnicotinamide + Phosphate  (cytosol)
   Genes: WP_071894157.1

3. N-Ribosylnicotinamide:orthophosphate ribosyltransferase, EC 2.4.2.1
   Phosphate + N-Ribosylnicotinamide ⇌ H+ + Nicotinamide + Ribose 1-phosphate  (cytosol)
   Genes: WP_071893931.1

4. Nicotinamide amidohydrolase, EC 3.5.1.19, 3.5.1.4
   Nicotinamide + H2O → Niacin + NH3  (cytosol)
   Genes: WP_071895192.1

5. nicotinic acid mononucleotide pyrophosphorylase, EC 2.4.2.11, 6.3.4.21
   H2O + ATP + PRPP + Niacin → ADP + Phosphate + PPi + H+ + Nicotinate ribonucleotide  (cytosol)
   Genes: WP_071893356.1

6. Nicotinate D-ribonucleotide phosphohydrolase, EC 3.1.3.5
   Nicotinate ribonucleotide + H2O → Nicotinate D-ribonucleoside + Phosphate  (cytosol)
   Genes: WP_071894864.1 or WP_071894018.1 or WP_071894157.1

7. Nicotinate D-ribonucleoside:orthophosphate ribosyltransferase, EC 2.4.2.1
   Phosphate + Nicotinate D-ribonucleoside ⇌ H+ + Niacin + Ribose 1-phosphate  (cytosol)
   Genes: WP_071893931.1

8. Nicotinate D-ribonucleotide:diphosphate phosphoribosyltransferase, EC 2.4.2.11
   PPi + Nicotinate ribonucleotide ⇌ PRPP + Niacin  (cytosol)
   Genes: WP_071893356.1

9. Nicotinate-nucleotide:pyrophosphate phosphoribosyltransferase (carboxylating), EC 2.4.2.19
   H+ + PRPP + Quinolinate → CO2 + PPi + Nicotinate ribonucleotide  (cytosol)
   Genes: WP_071894550.1

10. Nicotinamide-D-ribonucleotide amidohydrolase, EC 3.5.1.42
   H2O + Nicotinamide ribonucleotide ⇌ NH3 + Nicotinate ribonucleotide  (cytosol)
   Genes: WP_071893795.1

11. ATP:nicotinamide-nucleotide adenylyltransferase, EC 2.7.7.1, 2.7.7.18
   ATP + Nicotinate ribonucleotide ⇌ Deamido-NAD + PPi  (cytosol)
   Genes: WP_232318103.1

12. deamido-NAD+:ammonia ligase (AMP-forming), EC 6.3.1.5, 6.3.5.1
   ATP + NH3 + Deamido-NAD → NAD + PPi + AMP + 2 H+  (cytosol)
   Genes: WP_071894346.1

13. nicotinate D-ribonucleoside ribohydrolase
   H2O + Nicotinate D-ribonucleoside → H+ + D-Ribose + Niacin  (cytosol)

14. ATP:nicotinamide-nucleotide adenylyltransferase, EC 2.7.7.1, 2.7.7.18
   ATP + Nicotinamide ribonucleotide → NAD + PPi  (cytosol)
   Genes: WP_232318103.1

15. ATP:NAD+ 2'-phosphotransferase, EC 2.7.1.23
   ATP + NAD → NADP + ADP + H+  (cytosol)
   Genes: WP_071893749.1

16. L-aspartate:oxygen oxidoreductase, EC 1.4.3.16
   O2 + L-Aspartate → H2O2 + H+ + Iminoaspartate  (cytosol)
   Genes: WP_071894549.1

17. glycerone phosphate:iminosuccinate alkyltransferase (cyclizing), EC 2.5.1.72
   Glycerone-phosphate + Iminoaspartate → Quinolinate + 2 H2O + Phosphate  (cytosol)
   Genes: WP_071894548.1

Genes: WP_071894548.1, WP_071894864.1, WP_071894018.1, WP_071894157.1, WP_071893795.1, WP_071894550.1, WP_071895192.1, WP_232318103.1, WP_071893931.1, WP_071893356.1, WP_071893073.1, WP_071893749.1, WP_071894549.1, WP_071894346.1